Pathway: Purine metabolism - Treponema sp. OMZ 803
KEGG pathway trp00230
Organism: Treponema sp. OMZ 803 (Prokaryotes > Bacteria > Spirochaetota > Treponema)
Derived from the reference map by orthology, which does not show that the pathway is active here.
Only part of this genome's gene assignments is listed here.
Class: Metabolism > Nucleotide metabolism

Guanine ribonucleotide biosynthesis, IMP => GDP,GTP (module M00050, partly present)
1) IMP => Xanthosine 5'-phosphate. IMP + NAD+ + H2O <=> Xanthosine 5'-phosphate + NADH + H+ (R01130, EC 1.1.1.205). Catalysed by IMP dehydrogenase: ABH09_12475.
2) Xanthosine 5'-phosphate => GMP. ATP + Xanthosine 5'-phosphate + Ammonia <=> AMP + Diphosphate + GMP (R01230, EC 6.3.5.2). Catalysed by GMP synthase (glutamine-hydrolysing): guaA (ABH09_07625). Alternatively: ATP + Xanthosine 5'-phosphate + L-Glutamine + H2O <=> AMP + Diphosphate + GMP + L-Glutamate (R01231, EC 6.3.5.2). Catalysed by GMP synthase (glutamine-hydrolysing): guaA.
3) GMP <=> GDP. Reaction R00332.
4) GDP <=> GTP. ATP + GDP <=> ADP + GTP (R00330, EC 2.7.4.6). Catalysed by nucleoside-diphosphate kinase: ndk (ABH09_02190).

Guanine ribonucleotide degradation, GMP => Urate (module M00959, partly present)
1) GMP => Guanosine. Reaction R01227.
2) Guanosine <=> Guanine. Guanosine + Orthophosphate <=> Guanine + alpha-D-Ribose 1-phosphate (R02147, EC 2.4.2.1). Catalysed by purine-nucleoside phosphorylase: deoD (ABH09_04075).
3) Guanine => Xanthine. Guanine + H2O <=> Xanthine + Ammonia (R01676, EC 3.5.4.3). Catalysed by guanine deaminase: ABH09_10920.
4) Xanthine => Urate. Xanthine + NAD+ + H2O <=> Urate + NADH + H+ (R02103, EC 1.17.1.4). Catalysed by xanthine dehydrogenase molybdenum-binding subunit: xdhA (ABH09_10910); xanthine dehydrogenase FAD-binding subunit: xdhB (ABH09_10905); xanthine dehydrogenase iron-sulfur-binding subunit: ABH09_10900.

Further reactions
Inosine <=> Hypoxanthine. Inosine + Orthophosphate <=> Hypoxanthine + alpha-D-Ribose 1-phosphate (R01863, EC 2.4.2.1). Catalysed by purine-nucleoside phosphorylase: deoD.
Hypoxanthine => Xanthine. Hypoxanthine + NAD+ + H2O <=> Xanthine + NADH + H+ (R01768, EC 1.17.1.4). Catalysed by xanthine dehydrogenase molybdenum-binding subunit: xdhA; xanthine dehydrogenase FAD-binding subunit: xdhB; xanthine dehydrogenase iron-sulfur-binding subunit: ABH09_10900.
ADP <=> ATP. ATP + NDP <=> ADP + Nucleoside triphosphate (R00331, EC 2.7.4.6). Catalysed by nucleoside-diphosphate kinase: ndk.
D-Ribose 5-phosphate => 5-Phospho-alpha-D-ribose 1-diphosphate. ATP + D-Ribose 5-phosphate <=> AMP + 5-Phospho-alpha-D-ribose 1-diphosphate (R01049, EC 2.7.6.1). Catalysed by ribose-phosphate pyrophosphokinase: prs (ABH09_11780).
1-(5'-Phosphoribosyl)-5-amino-4-imidazolecarboxamide <=> 5-Amino-4-imidazolecarboxyamide. 1-(5'-Phosphoribosyl)-5-amino-4-imidazolecarboxamide + Diphosphate <=> 5-Amino-4-imidazolecarboxyamide + 5-Phospho-alpha-D-ribose 1-diphosphate (R04378, EC 2.4.2.7). Catalysed by adenine phosphoribosyltransferase: ABH09_02505.
Adenine => Hypoxanthine. Adenine + H2O <=> Hypoxanthine + Ammonia (R01244, EC 3.5.4.2). Catalysed by adenine deaminase: ade (ABH09_10915).
Adenine <=> Deoxyadenosine. Deoxyadenosine + Orthophosphate <=> Adenine + 2-Deoxy-D-ribose 1-phosphate (R02557, EC 2.4.2.1). Catalysed by purine-nucleoside phosphorylase: deoD.
dADP <=> dATP. ATP + dADP <=> ADP + dATP (R01137, EC 2.7.4.6). Catalysed by nucleoside-diphosphate kinase: ndk.
Deoxyinosine <=> Hypoxanthine. Deoxyinosine + Orthophosphate <=> Hypoxanthine + 2-Deoxy-D-ribose 1-phosphate (R02748, EC 2.4.2.1). Catalysed by purine-nucleoside phosphorylase: deoD.
AMP <=> Adenine. AMP + Diphosphate <=> Adenine + 5-Phospho-alpha-D-ribose 1-diphosphate (R00190, EC 2.4.2.7). Catalysed by adenine phosphoribosyltransferase: ABH09_02505.
Adenosine <=> Adenine. Adenosine + Orthophosphate <=> Adenine + alpha-D-Ribose 1-phosphate (R01561, EC 2.4.2.1). Catalysed by purine-nucleoside phosphorylase: deoD.
Xanthosine <=> Xanthine. Xanthosine + Orthophosphate <=> Xanthine + alpha-D-Ribose 1-phosphate (R02297, EC 2.4.2.1). Catalysed by purine-nucleoside phosphorylase: deoD.
Carbamoyl phosphate => HCO3- + Ammonia. ATP + Ammonia + HCO3- <=> ADP + Carbamoyl phosphate + H2O (R00150, EC 2.7.2.2). Catalysed by carbamate kinase: arcC (ABH09_02490).
ATP => 3',5'-Cyclic AMP. ATP <=> 3',5'-Cyclic AMP + Diphosphate (R00089, EC 4.6.1.1). Catalysed by adenylate cyclase: ABH09_08115.
dGDP <=> dGTP. ATP + dGDP <=> ADP + dGTP (R01857, EC 2.7.4.6). Catalysed by nucleoside-diphosphate kinase: ndk.
dGTP => dGMP. dGTP + H2O <=> dGMP + Diphosphate (R01855, EC 3.6.1.-). Catalysed by XTP/dITP diphosphohydrolase: rdgB (ABH09_05735).
dZDP => dZTP. dZDP + ATP <=> dZTP + ADP (R12853, EC 2.7.4.6). Catalysed by nucleoside-diphosphate kinase: ndk.
Deoxyguanosine <=> Guanine. Deoxyguanosine + Orthophosphate <=> Guanine + 2-Deoxy-D-ribose 1-phosphate (R01969, EC 2.4.2.1). Catalysed by purine-nucleoside phosphorylase: deoD.
GTP => Guanosine 3'-diphosphate 5'-triphosphate. ATP + GTP <=> AMP + Guanosine 3'-diphosphate 5'-triphosphate (R00429, EC 2.7.6.5). Catalysed by GTP diphosphokinase / guanosine-3',5'-bis(diphosphate) 3'-diphosphatase: ABH09_05840.
Guanosine 3',5'-bis(diphosphate) <=> GDP. Guanosine 3',5'-bis(diphosphate) + H2O <=> GDP + Diphosphate (R00336, EC 3.1.7.2). Catalysed by GTP diphosphokinase / guanosine-3',5'-bis(diphosphate) 3'-diphosphatase: ABH09_05840.
GTP => 3',5'-Cyclic GMP. GTP <=> 3',5'-Cyclic GMP + Diphosphate (R00434, EC 4.6.1.1). Catalysed by adenylate cyclase: ABH09_08115.
IDP <=> ITP. ATP + IDP <=> ADP + ITP (R00722, EC 2.7.4.6). Catalysed by nucleoside-diphosphate kinase: ndk.
ITP => IMP. ITP + H2O <=> IMP + Diphosphate (R00720, EC 3.6.1.66). Catalysed by XTP/dITP diphosphohydrolase: rdgB.
XTP => Xanthosine 5'-phosphate. XTP + H2O <=> Xanthosine 5'-phosphate + Diphosphate (R02720, EC 3.6.1.66). Catalysed by XTP/dITP diphosphohydrolase: rdgB.
dIDP <=> dITP. ATP + dIDP <=> ADP + dITP (R03530, EC 2.7.4.6). Catalysed by nucleoside-diphosphate kinase: ndk.
dITP => 2'-Deoxyinosine 5'-phosphate. dITP + H2O <=> 2'-Deoxyinosine 5'-phosphate + Diphosphate (R03531, EC 3.6.1.66). Catalysed by XTP/dITP diphosphohydrolase: rdgB.

Modules complete in this genome
PRPP biosynthesis, ribose-5P => PRPP (M00005)
